Thiamine metabolism in Streptococcus dysgalactiae subsp. equisimilis
Subsystem of 119602.564 (emmamglass/Bacterial_Pathogens_GENRE_Database), a genome-scale metabolic model of Streptococcus dysgalactiae subsp. equisimilis. It holds 3 reactions and 5 genes.
The model file names no subsystems; reactions are grouped by the subsystem or pathway that their identifiers have in BiGG, VMH, KEGG or MetaCyc, so a group may be only a fragment of its pathway.
Identifiers like sds:SDEG_1946 are KEGG genes, often of other species, which seem to stand in for this genome's matching genes.

reaction | equation | compartment | EC | gene rule | PMID
rxn33098_c: Rxnqt-4191.D | Thiamine phosphate + H2O -> Thiamin + Phosphate + H+ | cytosol | 3.1.3.-, 3.1.3.100, 3.1.3.2 | sds:SDEG_1946 or salb:XNR_1589 or mpur:MARPU_13630 or psuu:Psuf_007680 | -
rxn32226_c: Thiamine Pyrophosphokinase | ATP + Thiamin <-> AMP + TPP + H+ | cytosol | 2.7.6.2 | sds:SDEG_1944 | -
rxn31790_c: Thiamin Diphosphate Phosphohydrolase | H2O + TPP <-> Phosphate + H+ + Thiamine phosphate | cytosol | 3.6.1.15 | sds:SDEG_1946 or salb:XNR_1589 or mpur:MARPU_13630 or psuu:Psuf_007680 | -

Genes: sds:SDEG_1946, salb:XNR_1589, mpur:MARPU_13630, psuu:Psuf_007680, sds:SDEG_1944